A KEGG organism pathway
Organism: Jeongeupia sp. USM3 (Prokaryotes > Bacteria > Betaproteobacteria > Jeongeupia)
The steps and any description are KEGG's general ones. This genome's genes are matched to them by orthology.
Only part of this genome's gene assignments is listed here.

## Reactions
* UDP-N-acetyl-alpha-D-glucosamine => UDP-N-acetyl-3-(1-carboxyvinyl)-D-glucosamine. Phosphoenolpyruvate + UDP-N-acetyl-alpha-D-glucosamine <=> UDP-N-acetyl-3-(1-carboxyvinyl)-D-glucosamine + Orthophosphate (R00660, EC 2.5.1.7). Catalysed by UDP-N-acetylglucosamine 1-carboxyvinyltransferase: BJP62_12940.
* UDP-N-acetyl-3-(1-carboxyvinyl)-D-glucosamine => UDP-N-acetylmuramate. UDP-N-acetylmuramate + NAD+ <=> UDP-N-acetyl-3-(1-carboxyvinyl)-D-glucosamine + NADH + H+ (R03191, EC 1.3.1.98). Catalysed by UDP-N-acetylmuramate dehydrogenase: BJP62_08945.
* UDP-N-acetylmuramate => UDP-N-acetylmuramoyl-L-alanine. ATP + UDP-N-acetylmuramate + L-Alanine <=> ADP + Orthophosphate + UDP-N-acetylmuramoyl-L-alanine (R03193, EC 6.3.2.8). Catalysed by UDP-N-acetylmuramate--alanine ligase: BJP62_11485.
* UDP-N-acetylmuramoyl-L-alanine => UDP-N-acetylmuramoyl-L-alanyl-D-glutamate. ATP + UDP-N-acetylmuramoyl-L-alanine + D-Glutamate <=> ADP + Orthophosphate + UDP-N-acetylmuramoyl-L-alanyl-D-glutamate (R02783, EC 6.3.2.9). Catalysed by UDP-N-acetylmuramoylalanine--D-glutamate ligase: BJP62_11470.
* UDP-N-acetylmuramoyl-L-alanyl-gamma-D-glutamyl-L-lysine + D-Alanyl-D-alanine => UDPMurNAc(oyl-L-Ala-D-gamma-Glu-L-Lys-D-Ala-D-Ala). ATP + UDP-N-acetylmuramoyl-L-alanyl-gamma-D-glutamyl-L-lysine + D-Alanyl-D-alanine <=> ADP + Orthophosphate + UDPMurNAc(oyl-L-Ala-D-gamma-Glu-L-Lys-D-Ala-D-Ala) (R04573, EC 6.3.2.10). Catalysed by UDP-N-acetylmuramoyl-tripeptide--D-alanyl-D-alanine ligase: BJP62_11460.
* UDPMurNAc(oyl-L-Ala-D-gamma-Glu-L-Lys-D-Ala-D-Ala) + di-trans,poly-cis-Undecaprenyl phosphate => MurAc(oyl-L-Ala-D-gamma-Glu-L-Lys-D-Ala-D-Ala)-diphospho-undecaprenol. UDPMurNAc(oyl-L-Ala-D-gamma-Glu-L-Lys-D-Ala-D-Ala) + di-trans,poly-cis-Undecaprenyl phosphate <=> UMP + MurAc(oyl-L-Ala-D-gamma-Glu-L-Lys-D-Ala-D-Ala)-diphospho-undecaprenol (R05629, EC 2.7.8.13). Catalysed by phospho-N-acetylmuramoyl-pentapeptide-transferase: BJP62_11465.
* MurAc(oyl-L-Ala-D-gamma-Glu-L-Lys-D-Ala-D-Ala)-diphospho-undecaprenol => Undecaprenyl-diphospho-N-acetylmuramoyl-(N-acetylglucosamine)-L-alanyl-gamma-D-glutamyl-L-lysyl-D-alanyl-D-alanine. MurAc(oyl-L-Ala-D-gamma-Glu-L-Lys-D-Ala-D-Ala)-diphospho-undecaprenol + UDP-N-acetyl-alpha-D-glucosamine <=> Undecaprenyl-diphospho-N-acetylmuramoyl-(N-acetylglucosamine)-L-alanyl-gamma-D-glutamyl-L-lysyl-D-alanyl-D-alanine + UDP (R05662, EC 2.4.1.227). Catalysed by UDP-N-acetylglucosamine--N-acetylmuramyl-(pentapeptide) pyrophosphoryl-undecaprenol N-acetylglucosamine transferase: BJP62_11480.
* UDP-N-acetylmuramoyl-L-alanyl-D-glutamate => UDP-N-acetylmuramoyl-L-alanyl-gamma-D-glutamyl-meso-2,6-diaminopimelate. ATP + UDP-N-acetylmuramoyl-L-alanyl-D-glutamate + meso-2,6-Diaminoheptanedioate <=> ADP + Orthophosphate + UDP-N-acetylmuramoyl-L-alanyl-gamma-D-glutamyl-meso-2,6-diaminopimelate (R02788, EC 6.3.2.13). Catalysed by UDP-N-acetylmuramoyl-L-alanyl-D-glutamate--2,6-diaminopimelate ligase: BJP62_11455.
* UDP-N-acetylmuramoyl-L-alanyl-gamma-D-glutamyl-meso-2,6-diaminopimelate + D-Alanyl-D-alanine => UDP-N-acetylmuramoyl-L-alanyl-D-glutamyl-6-carboxy-L-lysyl-D-alanyl-D-alanine. ATP + UDP-N-acetylmuramoyl-L-alanyl-gamma-D-glutamyl-meso-2,6-diaminopimelate + D-Alanyl-D-alanine <=> ADP + Orthophosphate + UDP-N-acetylmuramoyl-L-alanyl-D-glutamyl-6-carboxy-L-lysyl-D-alanyl-D-alanine (R04617, EC 6.3.2.10). Catalysed by UDP-N-acetylmuramoyl-tripeptide--D-alanyl-D-alanine ligase: BJP62_11460.
* UDP-N-acetylmuramoyl-L-alanyl-D-glutamyl-6-carboxy-L-lysyl-D-alanyl-D-alanine + di-trans,poly-cis-Undecaprenyl phosphate => Undecaprenyl-diphospho-N-acetylmuramoyl-L-alanyl-D-glutamyl-meso-2,6-diaminopimeloyl-D-alanyl-D-alanine. UDP-N-acetylmuramoyl-L-alanyl-D-glutamyl-6-carboxy-L-lysyl-D-alanyl-D-alanine + di-trans,poly-cis-Undecaprenyl phosphate <=> UMP + Undecaprenyl-diphospho-N-acetylmuramoyl-L-alanyl-D-glutamyl-meso-2,6-diaminopimeloyl-D-alanyl-D-alanine (R05630, EC 2.7.8.13). Catalysed by phospho-N-acetylmuramoyl-pentapeptide-transferase: BJP62_11465.
* Undecaprenyl-diphospho-N-acetylmuramoyl-L-alanyl-D-glutamyl-meso-2,6-diaminopimeloyl-D-alanyl-D-alanine => Undecaprenyl-diphospho-N-acetylmuramoyl-(N-acetylglucosamine)-L-alanyl-D-glutamyl-meso-2,6-diaminopimeloyl-D-alanyl-D-alanine. Undecaprenyl-diphospho-N-acetylmuramoyl-L-alanyl-D-glutamyl-meso-2,6-diaminopimeloyl-D-alanyl-D-alanine + UDP-N-acetyl-alpha-D-glucosamine <=> Undecaprenyl-diphospho-N-acetylmuramoyl-(N-acetylglucosamine)-L-alanyl-D-glutamyl-meso-2,6-diaminopimeloyl-D-alanyl-D-alanine + UDP (R05032, EC 2.4.1.227). Catalysed by UDP-N-acetylglucosamine--N-acetylmuramyl-(pentapeptide) pyrophosphoryl-undecaprenol N-acetylglucosamine transferase: BJP62_11480.
* UDP-N-acetyl-3-(1-carboxyvinyl)-D-glucosamine => UDP-N-acetylmuramate. UDP-N-acetylmuramate + NADP+ <=> UDP-N-acetyl-3-(1-carboxyvinyl)-D-glucosamine + NADPH + H+ (R03192, EC 1.3.1.98). Catalysed by UDP-N-acetylmuramate dehydrogenase: BJP62_08945.
* D-Alanine <=> D-Alanyl-D-alanine. ATP + 2 D-Alanine <=> ADP + Orthophosphate + D-Alanyl-D-alanine (R01150, EC 6.3.2.4). Catalysed by D-alanine-D-alanine ligase: BJP62_11490.
* trans,trans-Farnesyl diphosphate => di-trans,poly-cis-Undecaprenyl diphosphate. trans,trans-Farnesyl diphosphate + 8 Isopentenyl diphosphate <=> di-trans,poly-cis-Undecaprenyl diphosphate + 8 Diphosphate (R06447, EC 2.5.1.31). Catalysed by undecaprenyl diphosphate synthase: BJP62_02830.
* di-trans,poly-cis-Undecaprenyl diphosphate => di-trans,poly-cis-Undecaprenyl phosphate. di-trans,poly-cis-Undecaprenyl diphosphate + H2O <=> di-trans,poly-cis-Undecaprenyl phosphate + Orthophosphate (R05627, EC 3.6.1.27). Catalysed by undecaprenyl-diphosphatase: BJP62_10380.

## Other genes on the map
* BJP62_11450: cell division protein [K03587; EC 3.4.16.4]
* BJP62_11475: cell division protein FtsW [K03588; EC 2.4.99.28]
* BJP62_13485: monofunctional biosynthetic peptidoglycan transglycosylase [K03814; EC 2.4.99.28]
* BJP62_09310: penicillin-binding protein [K05366; EC 2.4.99.28, 3.4.16.4]
* BJP62_02720: penicillin-binding protein 1C [K05367; EC 2.4.99.28]
* BJP62_13845: penicillin-binding protein 2 [K05515; EC 3.4.16.4]
* BJP62_08535: peptidase [K07258; EC 3.4.16.4]
* BJP62_16365: D-alanyl-D-alanine carboxypeptidase/D-alanyl-D-alanine-endopeptidase [K07259; EC 3.4.16.4, 3.4.21.-]
* BJP62_11080: D-alanyl-D-alanine carboxypeptidase [K07260; EC 3.4.17.14]

The pathway described above: Peptidoglycan biosynthesis - Jeongeupia sp. USM3
KEGG pathway jeu00550
Class: Metabolism > Glycan biosynthesis and metabolism
